One subsystem of Model Exported from COBRA Toolbox (emilpaulitz/PCM), a genome-scale metabolic model of Arabidopsis thaliana: 4 reactions and 5 genes.

1. ATP:UMP phosphotransferase, EC 2.7.4.14, 2.7.4.22
   Adenosine 5-triphosphate + Uridine 5-phosphate <-> Adenosine 5-diphosphate + Uridine diphosphate  (chloroplast)
   Genes: AT3G18680 [At3g18680]
   Rhea 24400, 24401; KEGG R00158; MetaNetX MNXR188974

2. ATP:CMP phosphotransferase, EC 2.7.4.14, 2.7.4.25
   Adenosine 5-triphosphate + Cytidine 5-monophosphate <-> Adenosine 5-diphosphate + CDP  (chloroplast)
   Genes: A0A699GDF5
   Rhea 11600, 11601; KEGG R00512; MetaNetX MNXR190870
   Note: Imported from aragem model, gpr from Uniprot

3. ATP:CDP phosphotransferase, EC 2.7.4.6
   Adenosine 5-triphosphate + CDP -> Adenosine 5-diphosphate + Cytidine triphosphate  (chloroplast)
   Genes: LOC112289340 or LOC112290442 or lcl_NC_037268.1_prot_XP_024398553.1_1052
   Rhea 25237, 25238; KEGG R00570; MetaNetX MNXR188503

4. ATP:UDP phosphotransferase, EC 2.7.4.6
   Adenosine 5-triphosphate + Uridine diphosphate -> Adenosine 5-diphosphate + Uridine triphosphate  (chloroplast)
   Genes: LOC112289340 or LOC112290442 or lcl_NC_037268.1_prot_XP_024398553.1_1052
   Rhea 25098, 25099; KEGG R00156; MetaNetX MNXR188501

Genes: LOC112289340, LOC112290442, lcl_NC_037268.1_prot_XP_024398553.1_1052, AT3G18680, A0A699GDF5

Subsystem: MetaCyc:pyrimidine ribonucleotides interconversion